ModelinRefCondition_2mecdp (SystemsBioinformatics/cbmpy): Inorganic Ion Transport and Metabolism
Organism: an organism or community that the file does not name
11 reactions.
The model file names no subsystems; reactions are grouped by the subsystem or pathway that their identifiers have in BiGG, VMH, KEGG or MetaCyc, so a group may be only a fragment of its pathway.

reaction | equation | compartment | EC | gene rule | PMID
FE2abcpp: iron (II) transport via ABC system (periplasm) | ATP [cytosol] + H2O [cytosol] + Fe2+ [periplasm] → ADP [cytosol] + H+ [cytosol] + Phosphate [cytosol] + Fe2+ [cytosol] | several | - | - | -
COBALT2abcpp: Cobalt (Co+2) ABC transporter (periplasm) | ATP [cytosol] + H2O [cytosol] + Co2+ [cytosol] → ADP [cytosol] + H+ [cytosol] + Phosphate [cytosol] + Co2+ [periplasm] | several | - | - | -
SULabcpp: sulfate transport via ABC system (periplasm) | ATP [cytosol] + H2O [cytosol] + Sulfate [periplasm] → ADP [cytosol] + H+ [cytosol] + Phosphate [cytosol] + Sulfate [cytosol] | several | 3.6.3.25 | - | -
NAt3pp: sodium transport out via proton antiport (cytoplasm to periplasm) | H+ [periplasm] + Sodium [cytosol] ⇌ H+ [cytosol] + Sodium [periplasm] | several | - | - | -
PIuabcpp: phosphate transport via ABC system (uptake, periplasm) | ATP [cytosol] + H2O [cytosol] + Phosphate [periplasm] → ADP [cytosol] + H+ [cytosol] + 2 Phosphate [cytosol] | several | 3.6.3.27 | - | -
NH4tpp: ammonia ireversible transport (periplasm) | H+ [periplasm] + Ammonium [periplasm] → H+ [cytosol] + Ammonium [cytosol] | several | - | - | -
CA2t3pp: calcium (Ca+2) transport out via proton antiport (periplasm) | H+ [periplasm] + Calcium [cytosol] → H+ [cytosol] + Calcium [periplasm] | several | - | - | -
MG2tpp: magnesium (+2) transport in via P-type Atpase | ATP [cytosol] + H2O [cytosol] + magnesium [periplasm] → ADP [cytosol] + H+ [cytosol] + Phosphate [cytosol] + magnesium [cytosol] | several | - | - | -
MOBDabcpp: molybdate transport via ABC system (periplasm) | ATP [cytosol] + H2O [cytosol] + Molybdate [periplasm] → ADP [cytosol] + H+ [cytosol] + Phosphate [cytosol] + Molybdate [cytosol] | several | 3.6.3.29 | - | -
ZN2abcpp: Zinc (Zn+2) ABC transporter (periplasm) | ATP [cytosol] + H2O [cytosol] + Zinc [cytosol] → ADP [cytosol] + H+ [cytosol] + Phosphate [cytosol] + Zinc [periplasm] | several | 3.6.3.5 | - | -
ZNabcpp: zinc (Zn+2) transport via ABC system (periplasm) | ATP [cytosol] + H2O [cytosol] + Zinc [periplasm] → ADP [cytosol] + H+ [cytosol] + Phosphate [cytosol] + Zinc [cytosol] | several | 3.6.3.5 | - | -